Glycerophospholipid metabolism in Bos taurus
Subsystem of Path2Models BMID000000140566, a genome-scale metabolic model of Bos taurus. It holds 53 reactions and 138 genes.
The model assigns no subsystems; reactions are grouped by the KEGG pathway of their KEGG reaction, so a group may be only a fragment of its pathway. Arrows are two-way because the pipeline did not curate directions.

1. CDP-diacylglycerol:myo-inositol 3-phosphatidyltransferase, EC 2.7.8.11
   H(+) + CMP + a 1-phosphatidyl-1D-myo-inositol <=> myo-inositol + a CDP-diacylglycerol  (intracellular)
   Genes: CDIPT or MetaCyc_515135_MONOMER

2. CTP:phosphatidate cytidyltransferase, EC 2.7.7.41
   H(+) + diphosphate(3-) + a CDP-diacylglycerol <=> H(+) + a 1,2-diacylglycerol-3-phosphate + CTP(3-)  (intracellular)
   Genes: CDS2 or MetaCyc_ENSBTAG00000013494_MONOMER

3. 1,2-diacyl-sn-glycerol 3-phosphate phosphohydrolase, EC 3.1.3.4, 3.1.3.81
   1,2-diacyl-sn-glycerol + phosphate <=> a 1,2-diacylglycerol-3-phosphate + H2O  (intracellular)
   Genes: PLPP2 or LPIN2 or LPIN3 or LPIN1 or PLPP1 or PLPP3 or DGKA or DGKZ or DGKD or DGKQ or DGKG or DGKI or DGKB or DGKH or DGKE or MetaCyc_617172_MONOMER or MetaCyc_504545_MONOMER or MetaCyc_617707_MONOMER

4. acyl-CoA:1-acyl-sn-glycerol-3-phosphate 2-O-acyltransferase, EC 2.3.1.51
   a 1,2-diacylglycerol-3-phosphate + CoA <=> 1-acyl-sn-glycerol 3-phosphate + acyl-CoA  (intracellular)
   Genes: AGPAT1 or AGPAT3 or AGPAT4 or AGPAT2 or LCLAT1 or MBOAT1 or MBOAT2 or MetaCyc_282137_MONOMER or MetaCyc_507456_MONOMER

5. acyl-CoA:sn-glycerol-3-phosphate 1-O-acyltransferase, EC 2.3.1.15
   CoA + 1-acyl-sn-glycerol 3-phosphate <=> acyl-CoA + sn-glycerol 3-phosphate(2-)  (intracellular)
   Genes: GPAM or GPAT4 or GPAT3 or GPAT2 or MetaCyc_497202_MONOMER

6. Acyl-CoA:glycerone-phosphate O-acyltransferase, EC 2.3.1.42
   CoA + 1-acylglycerone 3-phosphate <=> acyl-CoA + glycerone phosphate  (intracellular)
   Genes: GNPAT

7. Acyl-CoA:1-acyl-sn-glycero-3-phosphocholine O-acyltransferase, EC 2.3.1.23, 2.3.1.51
   a 1,2-diacyl-sn-glycero-3-phosphocholine + CoA <=> acyl-CoA + 1-acylglycerophosphocholine  (intracellular)
   Genes: LPCAT4 or LPCAT2 or LPCAT3 or LPCAT1

8. Phosphatidylcholine 2-acylhydrolase, EC 3.1.1.4
   H(+) + fatty acid anion + 1-acylglycerophosphocholine <=> H(+) + a 1,2-diacyl-sn-glycero-3-phosphocholine + H2O  (intracellular)
   Genes: PLA2G12B or PLA2G4A or PLA2G1B or PLA2G2D1 or PLA2G2D4 or PLA2G2C or PLA2G4B or PLA2G2E or PLB1 or PLA2G16 or LOC507201 or LOC521383 or PLA2G4F or PLA2G4A or PLA2G4E or PLA2G12A or PLA2G3 or PLA2G4D or PLA2G6 or PLA2G2F or LOC613966 or PLA2G5 or LOC615045 or MetaCyc_521383_MONOMER or MetaCyc_282457_MONOMER or MetaCyc_ENSBTAG00000021924_MONOMER or MetaCyc_503626_MONOMER or MetaCyc_503625_MONOMER or MetaCyc_494318_MONOMER or MetaCyc_503624_MONOMER or MetaCyc_507201_MONOMER

9. R07377, EC 2.7.8.-
   3-sn-phosphatidyl-L-serine + choline <=> a 1,2-diacyl-sn-glycero-3-phosphocholine + L-serine  (intracellular)
   Genes: PTDSS1

10. CDP-choline:1,2-diacyl-sn-glycerol cholinephosphotransferase, EC 2.7.8.2
   H(+) + a 1,2-diacyl-sn-glycero-3-phosphocholine + CMP <=> CDP-choline(1-) + 1,2-diacyl-sn-glycerol  (intracellular)
   Genes: CEPT1 or CHPT1 or MetaCyc_511291_MONOMER or MetaCyc_504650_MONOMER

11. ATP:1,2-diacylglycerol 3-phosphotransferase, EC 2.7.1.107
   H(+) + a 1,2-diacylglycerol-3-phosphate + ADP <=> ATP + 1,2-diacyl-sn-glycerol  (intracellular)
   Genes: DGKA or DGKZ or DGKD or DGKQ or DGKG or DGKI or DGKB or DGKH or DGKE or PLPP2 or LPIN2 or LPIN3 or LPIN1 or PLPP1 or PLPP3 or MetaCyc_ENSBTAG00000022962_MONOMER or MetaCyc_ENSBTAG00000013636_MONOMER

12. CDPethanolamine:1,2-diacylglycerol ethanolaminephosphotransferase, EC 2.7.8.1
   H(+) + CMP + sn-glycero-3-phosphoethanolamine zwitterion <=> CDP-ethanolamine(1-) + 1,2-diacyl-sn-glycerol  (intracellular)
   Genes: CEPT1 or SELENOI or MetaCyc_506381_MONOMER or MetaCyc_504650_MONOMER

13. CTP:1,2-diacyl-sn-glycerol 3-phosphotransferase, EC 2.7.1.174
   H(+) + a 1,2-diacylglycerol-3-phosphate + CDP <=> 1,2-diacyl-sn-glycerol + CTP(3-)  (intracellular)
   Genes: PLPP2 or DGKA or DGKZ or DGKD or LPIN2 or DGKQ or DGKG or LPIN3 or DGKI or DGKB or LPIN1 or DGKH or DGKE or PLPP1 or PLPP3

14. Phosphatidylcholine cholinephosphohydrolase, EC 3.1.4.3
   H(+) + choline phosphate + 1,2-diacyl-sn-glycerol <=> a 1,2-diacyl-sn-glycero-3-phosphocholine + H2O  (intracellular)

15. Phosphatidylcholine 1-acylhydrolase, EC 3.1.1.32
   H(+) + 2-acylglycerophosphocholine + fatty acid anion <=> H(+) + a 1,2-diacyl-sn-glycero-3-phosphocholine + H2O  (intracellular)
   Genes: PLA2G16 or MetaCyc_515900_MONOMER

16. Phosphatidylcholine phosphatidohydrolase, EC 3.1.4.4
   H(+) + a 1,2-diacylglycerol-3-phosphate + choline <=> a 1,2-diacyl-sn-glycero-3-phosphocholine + H2O  (intracellular)
   Genes: PLD1 or PLD2 or PLD3 or PLD4 or MetaCyc_522159_MONOMER

17. Phosphatidylcholine:sterol O-acyltransferase, EC 2.3.1.43
   steryl ester + 1-acylglycerophosphocholine <=> a 1,2-diacyl-sn-glycero-3-phosphocholine + Sterol  (intracellular)
   Genes: LCAT

18. S-Adenosyl-L-methionine:phosphatidyl-N-dimethylethanolamine N-methyltransferase, EC 2.1.1.16, 2.1.1.71
   H(+) + a 1,2-diacyl-sn-glycero-3-phosphocholine + S-adenosyl-L-homocysteine <=> S-adenosyl-L-methionine + phosphatidyl-N,N-dimethylethanolamine  (intracellular)
   Genes: PEMT

19. S-Adenosyl-L-methionine:phosphatidyl-N-methylethanolamine N-methyltransferase, EC 2.1.1.16, 2.1.1.71
   H(+) + S-adenosyl-L-homocysteine + phosphatidyl-N,N-dimethylethanolamine <=> S-adenosyl-L-methionine + phosphatidyl-N-methylethanolamine  (intracellular)
   Genes: PEMT

20. S-Adenosyl-L-methionine:phosphatidylethanolamine N-methyltransferase, EC 2.1.1.17
   H(+) + S-adenosyl-L-homocysteine + phosphatidyl-N-methylethanolamine <=> S-adenosyl-L-methionine + sn-glycero-3-phosphoethanolamine zwitterion  (intracellular)
   Genes: PEMT or MetaCyc_360197_MONOMER

21. S-Adenosyl-L-methionine:methylethanolamine phosphate N-methyltransferase, EC 2.1.1.103
   H(+) + S-adenosyl-L-homocysteine + N,N-dimethylethanolamine phosphate(1-) <=> N-methylethanolaminium phosphate(1-) + S-adenosyl-L-methionine  (intracellular)

22. S-Adenosyl-L-methionine:ethanolamine-phosphate N-methyltransferase, EC 2.1.1.103
   H(+) + N-methylethanolaminium phosphate(1-) + S-adenosyl-L-homocysteine <=> S-adenosyl-L-methionine + phosphoethanolamine  (intracellular)

23. S-Adenosyl-L-methionine:phosphodimethylethanolamine N-methyltransferase, EC 2.1.1.103
   H(+) + S-adenosyl-L-homocysteine + choline phosphate <=> S-adenosyl-L-methionine + N,N-dimethylethanolamine phosphate(1-)  (intracellular)

24. CTP:ethanolamine-phosphate cytidylyltransferase, EC 2.7.7.14
   H(+) + diphosphate(3-) + CDP-ethanolamine(1-) <=> H(+) + phosphoethanolamine + CTP(3-)  (intracellular)
   Genes: PCYT2 or MetaCyc_510274_MONOMER

25. CTP:choline-phosphate cytidylyltransferase, EC 2.7.7.15
   H(+) + choline phosphate + CTP(3-) <=> H(+) + diphosphate(3-) + CDP-choline(1-)  (intracellular)
   Genes: PCYT1A or PCYT1B or MetaCyc_526175_MONOMER or MetaCyc_ENSBTAG00000016979_MONOMER

26. ATP:ethanolamine O-phosphotransferase, EC 2.7.1.82
   H(+) + phosphoethanolamine + ADP <=> ethanolamine + ATP  (intracellular)
   Genes: CHKA or ETNK2 or CHKB or ETNK1 or MetaCyc_536213_MONOMER or MetaCyc_ENSBTAG00000018509_MONOMER

27. L-1-phosphatidylethanolamine:L-serine phosphatidyltransferase, EC 2.7.8.29
   ethanolamine + 3-sn-phosphatidyl-L-serine <=> sn-glycero-3-phosphoethanolamine zwitterion + L-serine  (intracellular)
   Genes: 529829 or PISD or MetaCyc_509819_MONOMER or MetaCyc_529829_MONOMER

28. Phosphatidylethanolamine phosphatidohydrolase, EC 3.1.4.4
   H2O + sn-glycero-3-phosphoethanolamine zwitterion <=> a 1,2-diacylglycerol-3-phosphate + ethanolamine  (intracellular)
   Genes: PLD1 or PLD2 or PLD3 or PLD4

29. Phosphoethanolamine phosphohydrolase, EC 3.1.3.75
   ethanolamine + phosphate <=> phosphoethanolamine + H2O  (intracellular)
   Genes: PHOSPHO1 or MetaCyc_524639_MONOMER

30. Phosphatidylethanolamine 2-acylhydrolase, EC 3.1.1.4
   H2O + sn-glycero-3-phosphoethanolamine zwitterion <=> H(+) + fatty acid anion + 1-acyl-sn-glycero-3-phosphoethanolamine  (intracellular)
   Genes: PLA2G12B or PLA2G4A or PLA2G1B or PLA2G2D1 or PLA2G2D4 or PLA2G2C or PLA2G4B or PLA2G2E or PLB1 or PLA2G16 or LOC507201 or LOC521383 or PLA2G4F or PLA2G4A or PLA2G4E or PLA2G12A or PLA2G3 or PLA2G4D or PLA2G6 or PLA2G2F or LOC613966 or PLA2G5 or LOC615045

31. Phosphatidylserine 1-acylhydrolase, EC 3.1.1.32
   H2O + 3-sn-phosphatidyl-L-serine <=> 2-acyl-sn-glycero-3-phosphoserine + fatty acid anion  (intracellular)
   Genes: PLA2G16

32. Phosphatidylethanolamine 1-acylhydrolase, EC 3.1.1.32
   H2O + sn-glycero-3-phosphoethanolamine zwitterion <=> H(+) + fatty acid anion + 2-acyl-sn-glycero-3-phosphoethanolamine  (intracellular)
   Genes: PLA2G16

33. 1-Acyl-sn-glycero-3-phosphoethanolamine aldehydohydrolase, EC 3.1.1.5
   H2O + 1-acyl-sn-glycero-3-phosphoethanolamine <=> H(+) + sn-glycero-3-phosphoethanolamine zwitterion + fatty acid anion  (intracellular)
   Genes: PLB1 or LYPLA1 or PNPLA6

34. L-2-Lysophosphatidylethanolamine aldehydohydrolase, EC 3.1.1.5
   H2O + 2-acyl-sn-glycero-3-phosphoethanolamine <=> sn-glycero-3-phosphoethanolamine zwitterion + fatty acid anion  (intracellular)
   Genes: PLB1 or PNPLA6 or LYPLA2

35. R02744, EC 3.1.1.5
   H2O + 2-acylglycerophosphocholine <=> H(+) + L-alpha-glycerophosphocholine + fatty acid anion  (intracellular)
   Genes: PLB1 or PNPLA6 or LYPLA2 or MetaCyc_ENSBTAG00000032450_MONOMER or MetaCyc_613932_MONOMER or MetaCyc_525072_MONOMER or MetaCyc_327662_MONOMER or MetaCyc_282311_MONOMER or MetaCyc_539992_MONOMER or MetaCyc_784764_MONOMER or MetaCyc_282271_MONOMER

36. 1-Acyl-sn-glycero-3-phosphocholine acylhydrolase, EC 3.1.1.4, 3.1.1.5
   H2O + 1-acylglycerophosphocholine <=> L-alpha-glycerophosphocholine + fatty acid anion  (intracellular)
   Genes: PLA2G15 or PLB1 or LYPLA1 or PNPLA6

37. Acyl-CoA:1-acyl-sn-glycero-3-phosphoethanolamine O-acyltransferase, EC 2.3.1.23, 2.3.1.51
   CoA + sn-glycero-3-phosphoethanolamine zwitterion <=> acyl-CoA + 1-acyl-sn-glycero-3-phosphoethanolamine  (intracellular)
   Genes: LPCAT4 or LPCAT3 or MBOAT1 or MBOAT2

38. acyl-CoA:1-acyl-sn-glycero-3-phosphoinositol O-acyltransferase, EC 2.3.1.-, 2.3.1.51
   CoA + a 1-phosphatidyl-1D-myo-inositol <=> acyl-CoA + 1-acylglycerophosphoinositol  (intracellular)
   Genes: MBOAT7 or AGPAT3 or AGPAT4 or LCLAT1

39. R09037, EC 2.3.1.-
   CoA + a cardiolipin <=> a monolysocardiolipin + acyl-CoA  (intracellular)
   Genes: TAFAZZIN or LCLAT1

40. acyl-CoA:1-acyl-sn-glycero-3-phosphoglycerol O-acyltransferase, EC 2.3.1.-, 2.3.1.51
   CoA + sn-glycerol 3-phosphate(2-) <=> acyl-CoA + 1-acyl-sn-glycero-3-phosphoglycerol  (intracellular)
   Genes: LPCAT4 or LPCAT2 or LCLAT1 or LPGAT1 or LPCAT1

41. acyl-CoA:1-acyl-sn-glycero-3-phosphoserine O-acyltransferase, EC 2.3.1.-, 2.3.1.51
   CoA + 3-sn-phosphatidyl-L-serine <=> 1-acyl-sn-glycero-3-phosphoserine + acyl-CoA  (intracellular)
   Genes: LPCAT4 or LPCAT3 or MBOAT1 or MBOAT2

42. Phsophatidyl-L-serine carboxy-lyase, EC 4.1.1.65
   H(+) + 3-sn-phosphatidyl-L-serine <=> CO(2) + sn-glycero-3-phosphoethanolamine zwitterion  (intracellular)
   Genes: PISD or 529829 or MetaCyc_505332_MONOMER

43. sn-Glycerol-3-phosphate:NAD+ 2-oxidoreductase, EC 1.1.1.261, 1.1.1.8, 1.1.1.94
   H(+) + NADH(2-) + glycerone phosphate <=> sn-glycerol 3-phosphate(2-) + NAD(+)  (intracellular)
   Genes: GPD1L or GPD1 or MetaCyc_525042_MONOMER

44. sn-Glycerol-3-phosphate:(acceptor) 2-oxidoreductase, EC 1.1.5.3, 1.1.99.5
   H(+) + sn-glycerol 3-phosphate(2-) + FAD <=> H(+) + FADH2 + glycerone phosphate  (intracellular)
   Genes: GPD2

45. CDPglycerol phosphoglycerohydrolase, EC 3.6.1.16
   H2O + CDP-glycerol(2-) <=> 2 H(+) + CMP + sn-glycerol 3-phosphate(2-)  (intracellular)
   Genes: ADPRM

46. CDP-diacylglycerol:sn-glycerol-3-phosphate 3-phosphatidyltransferase, EC 2.7.8.5
   H(+) + CMP + 3-(3-sn-phosphatidyl)-sn-glycerol 1-phosphate <=> a CDP-diacylglycerol + sn-glycerol 3-phosphate(2-)  (intracellular)
   Genes: PGS1 or MetaCyc_535126_MONOMER

47. CDP-diacylglycerol:phosphatidylglycerol 3-phosphatidyltransferase, EC 2.7.8.-, 2.7.8.5
   H(+) + CMP + a cardiolipin <=> a CDP-diacylglycerol + sn-glycerol 3-phosphate(2-)  (intracellular)
   Genes: CRLS1

48. R07390, EC 2.7.8.-
   alditol + a cardiolipin <=> 2 sn-glycerol 3-phosphate(2-)  (intracellular)
   Genes: CRLS1 or MetaCyc_512761_MONOMER

49. Phosphatidylglycerophosphate phosphohydrolase, EC 3.1.3.27
   H2O + 3-(3-sn-phosphatidyl)-sn-glycerol 1-phosphate <=> sn-glycerol 3-phosphate(2-) + phosphate  (intracellular)

50. ATP:choline phosphotransferase, EC 2.7.1.32
   H(+) + choline phosphate + ADP <=> ATP + choline  (intracellular)
   Genes: CHKA or CHKB or PHOSPHO1 or MetaCyc_536213_MONOMER or MetaCyc_514865_MONOMER

51. Acetylcholine aectylhydrolase, EC 3.1.1.7, 3.1.1.8
   H2O + acetylcholine <=> H(+) + acetate + choline  (intracellular)
   Genes: ACHE or MetaCyc_514615_MONOMER or MetaCyc_540446_MONOMER

52. Acetyl-CoA:choline O-acetyltransferase, EC 2.3.1.6
   CoA + acetylcholine <=> acetyl-CoA(4-) + choline  (intracellular)
   Genes: CHAT or MetaCyc_ENSBTAG00000016814_MONOMER

53. Phosphocholine phosphohydrolase, EC 2.7.7.15, 3.1.3.75
   H2O + choline phosphate <=> phosphate + choline  (intracellular)
   Genes: PHOSPHO1 or CHKA or CHKB or MetaCyc_524639_MONOMER